Glyoxylate and dicarboxylate metabolism - Bacillus cereus F837/76
KEGG pathway bcf00630
Organism: Bacillus cereus F837/76 (Prokaryotes > Bacteria > Bacilli > Bacillus)
Derived from the reference map by orthology, which does not show that the pathway is active here.
Class: Metabolism > Carbohydrate metabolism

[Glyoxylate cycle (module M00012, complete in this genome)]
1) Acetyl-CoA + Oxaloacetate <=> Citrate. Citrate + CoA <=> Acetyl-CoA + H2O + Oxaloacetate (R00351, EC 2.3.3.1, 2.3.3.5). Catalysed by citrate synthase: bcf_11695, bcf_23010.
2) Citrate <=> cis-Aconitate. Citrate <=> cis-Aconitate + H2O (R01325, EC 4.2.1.3). Catalysed by aconitate hydratase: bcf_17940.
3) cis-Aconitate <=> Isocitrate. Isocitrate <=> cis-Aconitate + H2O (R01900, EC 4.2.1.3). Catalysed by aconitate hydratase: bcf_17940.
4) Isocitrate => Glyoxylate. Isocitrate <=> Succinate + Glyoxylate (R00479, EC 4.1.3.1). Catalysed by isocitrate/methylisocitrate lyase: bcf_05675.
5) Acetyl-CoA + Glyoxylate <=> (S)-Malate. (S)-Malate + CoA <=> Acetyl-CoA + H2O + Glyoxylate (R00472, EC 2.3.3.9). Catalysed by malate synthase: bcf_05670.
6) (S)-Malate <=> Oxaloacetate. (S)-Malate + NAD+ <=> Oxaloacetate + NADH + H+ (R00342, EC 1.1.1.37). Catalysed by malate dehydrogenase: bcf_23000.

[Further reactions]
  Acetyl-CoA => Acetoacetyl-CoA. 2 Acetyl-CoA <=> CoA + Acetoacetyl-CoA (R00238, EC 2.3.1.9). Catalysed by acetyl-CoA C-acetyltransferase: bcf_17995, bcf_20010, bcf_26830.
  Acetoacetyl-CoA => (R)-3-Hydroxybutanoyl-CoA. (R)-3-Hydroxybutanoyl-CoA + NADP+ <=> Acetoacetyl-CoA + NADPH + H+ (R01977, EC 1.1.1.36). Catalysed by acetoacetyl-CoA reductase: bcf_06665.
  (R)-3-Hydroxybutanoyl-CoA => Crotonoyl-CoA. (R)-3-Hydroxybutanoyl-CoA <=> Crotonoyl-CoA + H2O (R03027, EC 4.2.1.55). Catalysed by 3-hydroxybutyryl-CoA dehydratase: bcf_06645, bcf_09505.
  (2S)-Ethylmalonyl-CoA <=> (2R)-Ethylmalonyl-CoA (R09979, EC 5.1.99.1). Catalysed by methylmalonyl-CoA/ethylmalonyl-CoA epimerase: bcf_09410.
  (S)-Methylmalonyl-CoA => (R)-Methylmalonyl-CoA. (R)-Methylmalonyl-CoA <=> (S)-Methylmalonyl-CoA (R02765, EC 5.1.99.1). Catalysed by methylmalonyl-CoA/ethylmalonyl-CoA epimerase: bcf_09410.
  2-Phosphoglycolate => Glycolate. 2-Phosphoglycolate + H2O <=> Glycolate + Orthophosphate (R01334, EC 3.1.3.18). Catalysed by phosphoglycolate phosphatase: bcf_01845, bcf_11135, bcf_11190.
  Glycolate + Oxygen <=> Glyoxylate + Hydrogen peroxide (R00475, EC 1.1.3.15). Catalysed by glycolate dehydrogenase FAD-linked subunit: bcf_06570; glycolate dehydrogenase iron-sulfur subunit: bcf_06565.
  Hydrogen peroxide => Oxygen. 2 Hydrogen peroxide <=> Oxygen + 2 H2O (R00009, EC 1.11.1.6). Catalysed by catalase: bcf_04385, bcf_05800, bcf_14775.
  Glycine => L-Serine. 5,10-Methylenetetrahydrofolate + Glycine + H2O <=> Tetrahydrofolate + L-Serine (R00945, EC 2.1.2.1). Catalysed by glycine hydroxymethyltransferase: bcf_26670.
  Hydroxypyruvate => D-Glycerate. D-Glycerate + NAD+ <=> Hydroxypyruvate + NADH + H+ (R01388, EC 1.1.1.81). Catalysed by glyoxylate/hydroxypyruvate/2-ketogluconate reductase: bcf_24585.
  Hydroxypyruvate => D-Glycerate. D-Glycerate + NADP+ <=> Hydroxypyruvate + NADPH + H+ (R01392, EC 1.1.1.79, 1.1.1.81). Catalysed by glyoxylate/hydroxypyruvate/2-ketogluconate reductase: bcf_24585.
  Glycine => Ammonia. Glycine + Tetrahydrofolate + NAD+ <=> 5,10-Methylenetetrahydrofolate + Ammonia + CO2 + NADH + H+ (R01221, EC 1.4.1.27). Catalysed by glycine cleavage system P protein (glycine dehydrogenase) subunit 1: bcf_21010; glycine cleavage system P protein (glycine dehydrogenase) subunit 2: bcf_21005; dihydrolipoyl dehydrogenase: bcf_13570, bcf_19720, bcf_20690; glycine cleavage system T protein (aminomethyltransferase): bcf_21015; glycine cleavage system H protein: bcf_25015.
  Formate <=> CO2. Formate + NAD+ <=> H+ + CO2 + NADH (R00519, EC 1.17.1.9). Catalysed by formate dehydrogenase major subunit: bcf_03015, bcf_17710.
  Glycolate <=> Glyoxylate. Glycolate + NADP+ <=> Glyoxylate + NADPH + H+ (R00465, EC 1.1.1.79). Catalysed by glyoxylate/hydroxypyruvate/2-ketogluconate reductase: bcf_24585.
  Glycolate => Glyoxylate. Glycolate + Acceptor <=> Glyoxylate + Reduced acceptor (R00476, EC 1.1.99.14). Catalysed by glycolate dehydrogenase FAD-linked subunit: bcf_06570; glycolate dehydrogenase iron-sulfur subunit: bcf_06565.
  L-Glutamate => L-Glutamine. ATP + L-Glutamate + Ammonia <=> ADP + Orthophosphate + L-Glutamine (R00253, EC 6.3.1.2). Catalysed by glutamine synthetase: bcf_18360.
  D-Glycerate => 2-Phospho-D-glycerate. D-Glycerate + ATP <=> 2-Phospho-D-glycerate + ADP (R08572, EC 2.7.1.165). Catalysed by glycerate 2-kinase: bcf_00950, bcf_11085.
  Acetate => Acetyl-CoA. ATP + Acetate + CoA <=> AMP + Diphosphate + Acetyl-CoA (R00235, EC 6.2.1.1). Catalysed by acetyl-CoA synthetase: bcf_12780, bcf_23305, bcf_23405.
  N-Formylderivatives => Formate. Formamide + H2O <=> Formate + Ammonia (R00524, EC 3.5.1.49). Catalysed by formamidase: bcf_19570.
  N-Formylderivatives => Formate. L-Formylkynurenine + H2O <=> Formate + L-Kynurenine (R01959, EC 3.5.1.9). Catalysed by arylformamidase: bcf_13475.

[Modules complete in this genome]
  Glyoxylate cycle (M00012)
  Glycine cleavage system (M00621)
